MetaCyc:sucrose biosynthesis I (from photosynthesis) in an organism or community that the file does not name
Subsystem of Model Exported from COBRA Toolbox (emilpaulitz/PCM), a genome-scale metabolic model of an organism or community that the file does not name. It holds 7 reactions and 19 genes.

1. D-Fructose-1,6-bisphosphate 1-phosphohydrolase, EC 3.1.3.11
   H2O, water + Fructose 1,6-bisphosphate → Orthophosphate + 2 H+, proton + D-Fructose 6-phosphate  (chloroplast)
   Genes: KI387_013222

2. D-glyceraldehyde-3-phosphate:NAD+ oxidoreductase (phosphorylating), EC 1.2.1.12, 1.2.1.59
   NAD+ + Orthophosphate + Glyceraldehyde 3-phosphate ⇌ NADH + H+, proton + 3-Phospho-D-glyceroyl phosphate  (chloroplast)
   Genes: KI387_027202

3. D-fructose-1,6-bisphosphate D-glyceraldehyde-3-phosphate-lyase (glycerone-phosphate-forming), EC 4.1.2.13
   Fructose 1,6-bisphosphate ⇌ 4 H+, proton + Dihydroxyacetone phosphate + Glyceraldehyde 3-phosphate  (chloroplast)
   Genes: KI387_022338 or KI387_031804 or lcl_JAHRHJ020000005.1_prot_KAH9313711.1_233 or lcl_JAHRHJ020000005.1_prot_KAH9314140.1_687 or lcl_JAHRHJ020003813.1_prot_KAH9287687.1_268

4. ATP:3-phospho-D-glycerate 1-phosphotransferase, EC 2.7.2.3
   Adenosine 5-triphosphate + 3-Phosphoglycerate ⇌ Adenosine 5-diphosphate + 3-Phospho-D-glyceroyl phosphate  (chloroplast)
   Genes: KI387_023957

5. alpha-D-Glucose 6-phosphate ketol-isomerase, EC 5.3.1.9
   alpha-D-Glucose 6-phosphate ⇌ D-Fructose 6-phosphate  (chloroplast)
   Genes: KI387_016264 or lcl_JAHRHJ020000003.1_prot_KAH9321625.1_1222

6. UDP-glucose:D-fructose-6-phosphate 2-alpha-D-glucosyltransferase, EC 2.4.1.14
   UDP-Glucose + D-Fructose 6-phosphate → Uridine diphosphate + H+, proton + Sucrose 6'-phosphate  (chloroplast)
   Genes: Potri.018G124700 or Potri.018G025100 or Potri.006G064300 or Potri.017G057800 or Potri.013G095500 or Potri.001G317600
   Note: Evidence and GPR from Uniprot or BRENDA

7. sucrose-6F-phosphate phosphohydrolase, EC 3.1.3.24
   H2O, water + Sucrose 6'-phosphate → Orthophosphate + 2 H+, proton + Sucrose  (chloroplast)
   Genes: Potri.006G199800 or Potri.008G013300 or Potri.016G066100
   Note: Evidence and GPR from Uniprot or BRENDA

Genes: KI387_013222, KI387_027202, KI387_022338, KI387_031804, lcl_JAHRHJ020000005.1_prot_KAH9313711.1_233, lcl_JAHRHJ020000005.1_prot_KAH9314140.1_687, lcl_JAHRHJ020003813.1_prot_KAH9287687.1_268, KI387_023957, KI387_016264, lcl_JAHRHJ020000003.1_prot_KAH9321625.1_1222, Potri.006G199800, Potri.008G013300, Potri.016G066100, Potri.018G124700, Potri.018G025100, Potri.006G064300, Potri.017G057800, Potri.013G095500, Potri.001G317600